One subsystem of RA6 (SystemsBioinformatics/pub-data), a genome-scale metabolic model of Pseudomonas putida KT2440: 11 reactions and 18 genes.

1. L-ascorbate:oxygen oxidoreductase, EC 1.10.3.3
   Oxygen + 2 Ascorbate <-> 2 H2O + 2 Dehydroascorbate  (system)
   Genes: PP_2205 or PP_5380

2. L-Arabinono-1,4-lactone lactonohydrolase, EC 3.1.1.15
   H2O + L-Arabinono-1,4-lactone <-> L-Arabinonate  (system)
   Genes: PP_1170 or PP_3180

3. L-Gulono-1,4-lactone lactonohydrolase, EC 3.1.1.17, 3.1.1.25
   H2O + L-Gulono-1,4-lactone <-> L-Gulonate  (system)
   Genes: PP_1170

4. D-Glucuronolactone:NAD+ oxidoreductase, EC 1.2.1.3
   2 H2O + NAD+ + D-Glucuronolactone <-> NADH + H+ + D-Glucarate  (system)
   Genes: PP_2487 or PP_3646 or PP_1948 or PP_5372 or PP_2694 or PP_5120 or PP_5258

5. D-Glucarate hydro-lyase, EC 4.2.1.40
   D-Glucarate <-> H2O + 5-Dehydro-4-deoxy-D-glucarate  (system)
   Genes: PP_4757

6. 5-Dehydro-4-deoxy-D-glucarate hydro-lyase (decarboxylating), EC 4.2.1.41
   5-Dehydro-4-deoxy-D-glucarate <-> H2O + CO2 + 2,5-Dioxopentanoate  (system)
   Genes: PP_3599

7. galactarate hydro-lyase (5-dehydro-4-deoxy-D-glucarate-forming), EC 4.2.1.42
   D-Galactarate <-> H2O + 5-Dehydro-4-deoxy-D-glucarate  (system)
   Genes: PP_2834 or PP_3601

8. D-glucarate hydro-lyase, EC 4.2.1.40
   D-Glucarate <-> H2O + 2-Dehydro-3-deoxy-D-glucarate  (system)
   Genes: PP_4757

9. beta-L-galactose-1-phosphate phosphohydrolase, EC 3.1.3.93
   H2O + beta-L-Galactose 1-phosphate <-> Orthophosphate + L-Galactose  (system)
   Genes: PP_3157

10. L-galactose:NAD+ 1-oxidoreductase, EC 1.1.1.122, 1.1.1.316
   NAD+ + L-Galactose <-> NADH + H+ + L-Galactono-1,4-lactone  (system)
   Genes: PP_4932

11. D-galacturonate:NAD+ 1-oxidoreductase, EC 1.1.1.203
   NAD+ + D-Galacturonate -> NADH + H+ + D-Galactaro-1,5-lactone  (system)
   Genes: PP_1171

Genes: PP_2205, PP_5380, PP_3599, PP_1170, PP_3180, PP_4757, PP_2487, PP_3646, PP_1948, PP_5372, PP_2694, PP_5120, PP_5258, PP_2834, PP_3601, PP_3157, PP_4932, PP_1171

Subsystem: Ascorbate and aldarate metabolism